Ubiquinone and other terpenoid-quinone biosynthesis in Phocaeicola vulgatus
Subsystem of 821.4651 (emmamglass/PATHGENN), a genome-scale metabolic model of Phocaeicola vulgatus. It holds 20 reactions and 21 genes.
The model file names no subsystems; reactions are grouped by the subsystem or pathway that their identifiers have in BiGG, VMH, KEGG or MetaCyc, so a group may be only a fragment of its pathway.
Gene identifiers with a prefix, such as samy:DB32_003931, appear to be sequence matches in KEGG and can belong to other species.

1. R05614, EC 2.1.1.64
   S-Adenosyl-L-methionine + 2-Octaprenyl-3-methyl-5-hydroxy-6-methoxy-1,4-benzoquinone <=> S-Adenosyl-homocysteine + Ubiquinone-8 + 3 H+  (cytosol)
   Genes: samy:DB32_003931 or bvu:BVU_3622

2. S-Adenosyl-L-Methionine:3-(All-Trans-Octaprenyl)Benzene-1,2-Diol 2-O-Methyltransferase, EC 2.1.1.222
   2-Octaprenyl-6-hydroxyphenol + S-Adenosyl-L-methionine <=> 2-Octaprenyl-6-methoxyphenol + S-Adenosyl-homocysteine + H+  (cytosol)
   Genes: samy:DB32_003931 or bvu:BVU_3622

3. S-Adenosyl-L-Methionine:3-Polyprenylcatechol 1-O-Methyltransferase;, EC 2.1.1.-, 2.1.1.222
   3-Polyprenylcatechol + S-Adenosyl-L-methionine <=> 2-Polyprenyl-6-methoxyphenol + S-Adenosyl-homocysteine + H+  (cytosol)
   Genes: samy:DB32_003931 or bvu:BVU_3622

4. R08781, EC 2.1.1.114, 2.1.1.64
   2-Polyprenyl-3-methyl-5-hydroxy-6-methoxy-1,4-benzoquinone + S-Adenosyl-L-methionine <=> Q + S-Adenosyl-homocysteine  (cytosol)
   Genes: samy:DB32_003931 or bvu:BVU_3622

5. R08774, EC 2.1.1.201
   2-Polyprenyl-6-methoxy-1,4-benzoquinone + S-Adenosyl-L-methionine <=> 2-Polyprenyl-3-methyl-6-methoxy-1,4-benzoquinone + S-Adenosyl-homocysteine + H+  (cytosol)
   Genes: gem:GM21_3234 or bvu:BVU_2542 or tmm:Tmari_1396 or fbu:UJ101_01854

6. S-Adenosyl-L-Methione:Demethylmenaquinone Methyltransferase, EC 2.1.1.163
   2dmmq7 + S-Adenosyl-L-methionine <=> mql7 + S-Adenosyl-homocysteine + H+  (cytosol)
   Genes: gem:GM21_3234 or bvu:BVU_2542 or tmm:Tmari_1396 or fbu:UJ101_01854

7. S-adenosyl-L-methione:demethylmenaquinol methyltransferase, EC 2.1.1.163
   Demethylmenaquinol + S-Adenosyl-L-methionine <=> Menaquinol + S-Adenosyl-homocysteine + H+  (cytosol)
   Genes: gem:GM21_3234 or bvu:BVU_2542 or tmm:Tmari_1396 or fbu:UJ101_01854

8. Nadh:Menaquinone Oxidoreductase, EC 1.6.5.2
   NADH + H+ + mql7 <=> NAD + Menaquinol  (cytosol)
   Genes: bsan:CHH28_17475

9. rxn03397_c, EC 2.1.1.201
   2-Octaprenyl-6-methoxy-1,4-benzoquinone + S-Adenosyl-L-methionine => 2-Octaprenyl-3-methyl-6-methoxy-1,4-benzoquinone + S-Adenosyl-homocysteine + H+  (cytosol)
   Genes: gem:GM21_3234 or bvu:BVU_2542 or tmm:Tmari_1396 or fbu:UJ101_01854

10. Tyrosine Transaminase, EC 2.6.1.1, 2.6.1.5, 2.6.1.57
   L-Tyrosine + 2-Oxoglutarate <=> p-hydroxyphenylpyruvate + L-Glutamate  (cytosol)
   Genes: bvu:BVU_0144 or metf:CFE53_03530 or bvu:BVU_3865 or bvu:BVU_2363

11. 4-Hydroxybenzoyl-CoA hydrolase, EC 3.1.2.23
   4-Hydroxybenzoyl-CoA + H2O => 4-Hydroxybenzoate + CoA + H+  (cytosol)
   Genes: bcu:BCAH820_3039 or maq:Maqu_1703

12. chorismate pyruvate-lyase (4-hydroxybenzoate-forming), EC 4.1.3.40
   Pyruvate + 4-Hydroxybenzoate => Chorismate  (cytosol)

13. Menf, EC 5.4.4.2, 5.4.99.6
   Chorismate <=> Isochorismate  (cytosol)
   Genes: bvu:BVU_2419

14. Sephchc Synthase, EC 2.2.1.9
   2-Oxoglutarate + H+ + Isochorismate => 2-Succinyl-5-enolpyruvyl-6-hydroxy-3-cyclohexene-1-carboxylate + CO2  (cytosol)
   Genes: bvu:BVU_2418 or tpi:TREPR_2540

15. (1R,6R)-6-hydroxy-2-succinylcyclohexa-2,4-diene-1-carboxylate hydrolyase (2-succinylbenzoate-forming), EC 4.2.1.113
   SHCHC => H2O + Succinylbenzoate  (cytosol)
   Genes: pfus:ADJ77_01170

16. O-Succinylbenzoate:CoA ligase (AMP-forming), EC 6.2.1.26
   Succinylbenzoate + ATP + CoA => Succinylbenzoyl-CoA + PPi + AMP + H+  (cytosol)
   Genes: bvu:BVU_2415

17. Naphthoate Synthase, EC 4.1.3.36
   H+ + Succinylbenzoyl-CoA <=> H2O + 1,4-Dihydroxy-2-naphthoyl-CoA  (cytosol)
   Genes: bdo:EL88_05150

18. 1,4-dihydroxy-2-naphthoyl-CoA hydrolase, EC 3.1.2.28
   H2O + 1,4-Dihydroxy-2-naphthoyl-CoA => CoA + H+ + 1-4-Dihydroxy-2-naphthoate  (cytosol)
   Genes: bvu:BVU_2420

19. rxn04673, EC 2.5.1.-
   Phytyl diphosphate + 1-4-Dihydroxy-2-naphthoate => Demethylphylloquinone + CO2 + PPi + 2 H+  (cytosol)
   Genes: bvu:BVU_1640

20. rxn04674, EC 2.1.1.163
   Demethylphylloquinone + S-Adenosyl-L-methionine => Vitamin K1 + S-Adenosyl-homocysteine + H+  (cytosol)
   Genes: gem:GM21_3234 or bvu:BVU_2542 or tmm:Tmari_1396 or fbu:UJ101_01854